AGORA2 Klebsiella pneumoniae UHKPC01: Pyruvate metabolism
Organism: Klebsiella pneumoniae UHKPC01
38 reactions and 90 genes.
Reactions are grouped by the subsystem they have in other AGORA2 strains.

1. S-(2-Hydroxyacyl)glutathione hydrolase
   H2O + S-(2-Hydroxyacyl)glutathione <=> 2-Hydroxy carboxylate + Reduced glutathione  (cytoplasm)
   Genes: WP_002916589.1

2. Lactoylglutathione Lyase, EC 4.4.1.5
   Reduced glutathione + methylglyoxal => (R)-S-lactoylglutathionate(1-)  (cytoplasm)
   Genes: HK56_RS10290 or WP_002907764.1

3. Hydroxyacylglutathione Hydrolase, EC 3.1.2.6
   H2O + (R)-S-lactoylglutathionate(1-) => Reduced glutathione + H+ + D-lactate  (cytoplasm)
   Genes: WP_004152035.1 or HK56_RS08130 or WP_002916589.1

4. D-Lactate dehydrogenase irreversible, EC 1.1.2.4, 1.1.2.5
   2 Ferricytochrome c + D-lactate => 2 Ferrocytochrome C + 2 H+ + Pyruvate  (cytoplasm)
   Genes: WP_002912827.1 or HK56_RS02400 or HK56_RS01985

5. 2-aceto-2-hydroxybutanoate synthase, EC 2.2.1.6
   2-Oxobutanoate + H+ + Pyruvate => (S)-2-Aceto-2-hydroxybutanoate + CO2  (cytoplasm)
   Genes: WP_002915043.1 or WP_004151180.1

6. acetylenedicarboxylate carboxy-lyase (pyruvate-forming)
   Acetylenedicarboxylate + H2O + H+ <=> CO2 + Pyruvate  (cytoplasm)
   Genes: WP_002915869.1

7. 4-hydroxy-2-oxohexanoate pyruvate-lyase (propanal-forming)
   Propanal + Pyruvate <=> 4-Hydroxy-2-oxohexanoate  (cytoplasm)
   Genes: WP_004151836.1 or HK56_RS17680

8. D-Lactate Dehydrogenase, EC 1.1.1.28
   D-lactate + NAD+ <=> H+ + NADH + Pyruvate  (cytoplasm)
   Genes: HK56_RS02400 or WP_002912827.1 or HK56_RS01985 or HK56_RS01985 or WP_002912827.1 or HK56_RS02400

9. pyruvate formate lyase, EC 2.3.1.54
   CoA + Pyruvate => Acetyl-CoA + Formate  (cytoplasm)
   Genes: HK56_RS15210 or HK56_RS07785 or HK56_RS03595 or HK56_RS23470 or HK56_RS23475 or HK56_RS15215

10. acetaldehyde dehydrogenase (acetylating), EC 1.2.1.10
   Acetaldehyde + CoA + NAD+ <=> Acetyl-CoA + H+ + NADH  (cytoplasm)
   Genes: HK56_RS17255 or HK56_RS07230 or WP_002908597.1

11. Acetyl-CoA:carbon-dioxide ligase (ADP-forming), EC 6.4.1.2
   Acetyl-CoA + Carboxybiotin-carboxyl-carrier protein => Holocarboxylase (biotin covalent bound to Lys residue of apoC) + Malonyl-CoA  (cytoplasm)
   Genes: HK56_RS20605 and HK56_RS19600

12. Pyruvate-flavodoxin oxidoreductase (EC 1.2.7.-), EC 1.2.7.1
   Acetyl-CoA + CO2 + Reduced ferredoxin <=> CoA + Oxidized ferredoxin + H+ + Pyruvate  (cytoplasm)
   Genes: HK56_RS02415

13. pyruvate oxidase, EC 1.2.2.2
   H2O + Pyruvate + Ubiquinone-8 => Acetate + CO2 + Ubiquinol-8  (cytoplasm)
   Genes: HK56_RS17920

14. acetate kinase, EC 2.7.2.1
   Acetate + ATP <=> Acetyl phosphate + ADP  (cytoplasm)
   Genes: HK56_RS03590 or HK56_RS19495 or WP_002913195.1 or HK56_RS03590 or WP_002915859.1

15. acylphosphatase (2), EC 3.6.1.7
   Acetyl phosphate + H2O => Acetate + H+ + phosphate  (cytoplasm)
   Genes: HK56_RS05795

16. phosphotransacetylase, EC 2.3.1.8
   Acetyl-CoA + phosphate <=> Acetyl phosphate + CoA  (cytoplasm)
   Genes: HK56_RS19500 or WP_002913722.1 or WP_002913196.1

17. pyruvate decarboxylase, EC 4.1.1.1
   H+ + Pyruvate => Acetaldehyde + CO2  (cytoplasm)
   Genes: HK56_RS19775 or HK56_RS19775

18. pyruvate oxidase, EC 1.2.3.3
   H+ + O2 + phosphate + Pyruvate => Acetyl phosphate + CO2 + Hydrogen peroxide  (cytoplasm)
   Genes: WP_002896406.1

19. Formate-hydrogen lyase, EC 1.2.1.2, 1.12.1.2
   Formate + H+ => CO2 + Hydrogen  (cytoplasm)

20. D-lactate dehydrogenase, EC 1.1.2.4
   D-lactate + Ubiquinone-8 => Pyruvate + Ubiquinol-8  (cytoplasm)
   Genes: HK56_RS01985 or HK56_RS02400 or WP_002912827.1

21. L-Citramalyl-CoA hydro-lyase
   (3S)-citramalyl-CoA(5-) <=> H2O + itaconyl-CoA(5-)  (cytoplasm)
   Genes: HK56_RS09050

22. aldehyde dehydrogenase (aminoacetaldehyde, nad[c]), EC 1.2.1.3
   Aminoacetaldehyde + H2O + NAD+ <=> Glycine + 2 H+ + NADH  (cytoplasm)
   Genes: WP_004151035.1 or WP_004151779.1 or WP_004151810.1 or WP_004151568.1 or HK56_RS04525 or WP_004152003.1 or WP_004150814.1 or HK56_RS26450 or WP_002915818.1 or WP_002901243.1 or HK56_RS12640

23. acetoin dehydrogenase, EC 1.1.1.5
   (R)-Acetoin + NAD+ => Diacetyl + H+ + NADH  (cytoplasm)
   Genes: HK56_RS09960

24. (R)-Acetoin racemase
   (R)-Acetoin <=> (S)-Acetoin  (cytoplasm)
   Genes: HK56_RS16460 or HK56_RS23970 or WP_002920259.1 or HK56_RS21165

25. 2-Oxogluterate synthase, EC 1.2.4.2, 1.8.1.4, 2.3.1.61
   CO2 + NADH + Succinyl-CoA => 2-Oxoglutarate + CoA + NAD+  (cytoplasm)
   Genes: HK56_RS13315 or HK56_RS13310 or WP_004151782.1

26. alcohol dehydrogenase (glycerol), EC 1.1.1.1
   D-Glyceraldehyde + H+ + NADH <=> Glycerol + NAD+  (cytoplasm)
   Genes: WP_002904422.1 or WP_004151164.1 or HK56_RS03455 or WP_004151427.1 or HK56_RS08325 or HK56_RS05190 or HK56_RS0128045 or WP_002901258.1 or WP_004151585.1 or HK56_RS20775 or HK56_RS00130 or WP_002886990.1 or HK56_RS17255 or WP_002901714.1

27. alcohol dehydrogenase Propanal
   H+ + NADH + Propanal <=> NAD+ + 1-Propanol  (cytoplasm)
   Genes: WP_004150927.1 or HK56_RS14735

28. Dihydroxyacetone phosphotransferase, EC 2.7.1.121
   glycerone + Phosphoenolpyruvate => Dihydroxyacetone phosphate + Pyruvate  (cytoplasm)
   Genes: HK56_RS14695 or HK56_RS14695 or HK56_RS14695 or HK56_RS14700 or HK56_RS14695 or HK56_RS14705

29. Methylglyoxal Synthase, EC 4.2.3.3
   Dihydroxyacetone phosphate => methylglyoxal + phosphate  (cytoplasm)
   Genes: HK56_RS05825 or WP_002898432.1

30. 2-Hydroxyethylenedicarboxylate hydro-lyase
   enol-Oxaloacetate <=> Acetylenedicarboxylate + H2O  (cytoplasm)
   Genes: WP_002915869.1

31. Lactaldehyde Dehydrogenase, EC 1.2.1.22
   H2O + (S)-lactaldehyde + NAD+ => 2 H+ + L-lactate + NADH  (cytoplasm)
   Genes: HK56_RS21885 or HK56_RS15530

32. S lactate acetaldehyde lyase formate forming
   L-lactate => Acetaldehyde + Formate  (cytoplasm)
   Genes: HK56_RS13535 or HK56_RS23980

33. L-Lactate dehydrogenase, irreversible
   2 Ferricytochrome c + L-lactate => 2 Ferrocytochrome C + 2 H+ + Pyruvate  (cytoplasm)
   Genes: HK56_RS00515 or HK56_RS20795 or HK56_RS17535 or WP_002904491.1

34. L-Lactate dehydrogenase (ubiquinone), EC 1.1.2.3
   L-lactate + Ubiquinone-8 => Pyruvate + Ubiquinol-8  (cytoplasm)
   Genes: WP_002904491.1 or HK56_RS20795 or HK56_RS00515 or HK56_RS17535

35. L-Lactate dehydrogenase (menaquinone), EC 1.1.2.3
   L-lactate + Menaquinone 8 => Menaquinol 8 + Pyruvate  (cytoplasm)
   Genes: WP_002904491.1 or HK56_RS17535 or HK56_RS00515 or HK56_RS20795

36. Lactaldehyde reductase (glycolaldehyde)
   glycolaldehyde + H+ + NADH <=> 1,2-Ethanediol + NAD+  (cytoplasm)
   Genes: HK56_RS12100 or WP_004151075.1 or WP_002882871.1

37. Malic Enzyme (NADP), EC 1.1.1.40
   L-malate + NADP+ => CO2 + NADPH + Pyruvate  (cytoplasm)
   Genes: HK56_RS07270

38. phosphoenolpyruvate carboxylase, EC 4.1.1.31
   CO2 + H2O + Phosphoenolpyruvate => H+ + Oxaloacetate + phosphate  (cytoplasm)
   Genes: WP_004151857.1 or HK56_RS22075